Merged_Matrix_Aarash_Sampling (opencobra/cobratoolbox): Reactions with no subsystem (part 143 of 165)
Organism: Escherichia coli str. K-12 substr. MG1655
21493 reactions and 207 genes.

reaction | equation | compartment | EC | gene rule | PMID
tl_term_b1922_7_rib1 | 7 RF1_mono + 7 RF3_mono.GDP + 7 Rrf_mono + rib_70_elo2_b1922_7_cplx ⇌ tl_term_b1922_7_rib_cplx | several | - | - | -
tl_term_b1922_7_rib2 | 7 GTP C10H12N5O14P3 + 14 H2O + tl_term_b1922_7_rib_cplx → 7 EF-G.GDP + 7 EF-Tu.GDP + 7 RF1_mono_inact + 7 RF3_mono.GDP_inact + 7 Rrf_mono_inact + 7 b1922 [aa] + b1922_mRNA_2 + 7 GDP C10H12N5O11P2 + 21 H+ + 7 leuZ_tRNA + 21 Phosphate + 7 rib_70 | several | - | - | -
tl_term_b1922_7_rib_RF2_1 | 7 RF2_mono + 7 RF3_mono.GDP + 7 Rrf_mono + rib_70_elo2_b1922_7_cplx ⇌ tl_term_b1922_7_rib_cplx2 | several | - | - | -
tl_term_b1922_7_rib_RF2_2 | 7 GTP C10H12N5O14P3 + 14 H2O + tl_term_b1922_7_rib_cplx2 → 7 EF-G.GDP + 7 EF-Tu.GDP + 7 RF2_mono_inact + 7 RF3_mono.GDP_inact + 7 Rrf_mono_inact + 7 b1922 [aa] + b1922_mRNA_2 + 7 GDP C10H12N5O11P2 + 21 H+ + 7 leuZ_tRNA + 21 Phosphate + 7 rib_70 | several | - | - | -
tl_term_b2018_1_rib1 | RF2_mono + RF3_mono.GDP + Rrf_mono + rib_70_elo2_b2018_1_cplx ⇌ tl_term_b2018_1_rib_cplx | several | - | - | -
tl_term_b2018_1_rib2 | GTP C10H12N5O14P3 + 2 H2O + tl_term_b2018_1_rib_cplx → EF-G.GDP + EF-Tu.GDP + RF2_mono_inact + RF3_mono.GDP_inact + Rrf_mono_inact + asp1_tRNA + b2018 [aa] + b2018_mRNA_2 + GDP C10H12N5O11P2 + 3 H+ + 3 Phosphate + rib_70 | several | - | - | -
tl_term_b2019_17_rib1 | 17 RF1_mono + 17 RF3_mono.GDP + 17 Rrf_mono + rib_70_elo2_b2019_17_cplx ⇌ tl_term_b2019_17_rib_cplx | several | - | - | -
tl_term_b2019_17_rib2 | 17 GTP C10H12N5O14P3 + 34 H2O + tl_term_b2019_17_rib_cplx → 17 EF-G.GDP + 17 EF-Tu.GDP + 17 RF1_mono_inact + 17 RF3_mono.GDP_inact + 17 Rrf_mono_inact + 17 b2019 [aa] + b2019_mRNA_2 + 17 GDP C10H12N5O11P2 + 17 glu1_tRNA + 51 H+ + 51 Phosphate + 17 rib_70 | several | - | - | -
b2019_CONV2 | b2019_mRNA_2 → b2019_mRNA_1 | several | - | - | -
tl_term_b2019_1_rib1 | RF1_mono + RF3_mono.GDP + Rrf_mono + rib_70_elo2_b2019_1_cplx ⇌ tl_term_b2019_1_rib_cplx | several | - | - | -
tl_term_b2019_1_rib2 | GTP C10H12N5O14P3 + 2 H2O + tl_term_b2019_1_rib_cplx → EF-G.GDP + EF-Tu.GDP + RF1_mono_inact + RF3_mono.GDP_inact + Rrf_mono_inact + b2019 [aa] + b2019_mRNA_2 + GDP C10H12N5O11P2 + glu1_tRNA + 3 H+ + 3 Phosphate + rib_70 | several | - | - | -
tl_term_b2019_8_rib1 | 8 RF1_mono + 8 RF3_mono.GDP + 8 Rrf_mono + rib_70_elo2_b2019_8_cplx ⇌ tl_term_b2019_8_rib_cplx | several | - | - | -
tl_term_b2019_8_rib2 | 8 GTP C10H12N5O14P3 + 16 H2O + tl_term_b2019_8_rib_cplx → 8 EF-G.GDP + 8 EF-Tu.GDP + 8 RF1_mono_inact + 8 RF3_mono.GDP_inact + 8 Rrf_mono_inact + 8 b2019 [aa] + b2019_mRNA_2 + 8 GDP C10H12N5O11P2 + 8 glu1_tRNA + 24 H+ + 24 Phosphate + 8 rib_70 | several | - | - | -
tl_term_b2020_12_rib1 | 12 RF1_mono + 12 RF3_mono.GDP + 12 Rrf_mono + rib_70_elo2_b2020_12_cplx ⇌ tl_term_b2020_12_rib_cplx | several | - | - | -
tl_term_b2020_12_rib2 | 12 GTP C10H12N5O14P3 + 24 H2O + tl_term_b2020_12_rib_cplx → 12 EF-G.GDP + 12 EF-Tu.GDP + 12 RF1_mono_inact + 12 RF3_mono.GDP_inact + 12 Rrf_mono_inact + 12 ala1_tRNA + 12 b2020 [aa] + b2020_mRNA_2 + 12 GDP C10H12N5O11P2 + 36 H+ + 36 Phosphate + 12 rib_70 | several | - | - | -
b2020_CONV2 | b2020_mRNA_2 → b2020_mRNA_1 | several | - | - | -
tl_term_b2020_1_rib1 | RF1_mono + RF3_mono.GDP + Rrf_mono + rib_70_elo2_b2020_1_cplx ⇌ tl_term_b2020_1_rib_cplx | several | - | - | -
tl_term_b2020_1_rib2 | GTP C10H12N5O14P3 + 2 H2O + tl_term_b2020_1_rib_cplx → EF-G.GDP + EF-Tu.GDP + RF1_mono_inact + RF3_mono.GDP_inact + Rrf_mono_inact + ala1_tRNA + b2020 [aa] + b2020_mRNA_2 + GDP C10H12N5O11P2 + 3 H+ + 3 Phosphate + rib_70 | several | - | - | -
tl_term_b2020_25_rib1 | 25 RF1_mono + 25 RF3_mono.GDP + 25 Rrf_mono + rib_70_elo2_b2020_25_cplx ⇌ tl_term_b2020_25_rib_cplx | several | - | - | -
tl_term_b2020_25_rib2 | 25 GTP C10H12N5O14P3 + 50 H2O + tl_term_b2020_25_rib_cplx → 25 EF-G.GDP + 25 EF-Tu.GDP + 25 RF1_mono_inact + 25 RF3_mono.GDP_inact + 25 Rrf_mono_inact + 25 ala1_tRNA + 25 b2020 [aa] + b2020_mRNA_2 + 25 GDP C10H12N5O11P2 + 75 H+ + 75 Phosphate + 25 rib_70 | several | - | - | -
tl_term_b2021_10_rib1 | 10 RF1_mono + 10 RF3_mono.GDP + 10 Rrf_mono + rib_70_elo2_b2021_10_cplx ⇌ tl_term_b2021_10_rib_cplx | several | - | - | -
tl_term_b2021_10_rib2 | 10 GTP C10H12N5O14P3 + 20 H2O + tl_term_b2021_10_rib_cplx → 10 EF-G.GDP + 10 EF-Tu.GDP + 10 RF1_mono_inact + 10 RF3_mono.GDP_inact + 10 Rrf_mono_inact + 10 b2021 [aa] + b2021_mRNA_2 + 10 GDP C10H12N5O11P2 + 30 H+ + 30 Phosphate + 10 rib_70 + 10 val3_tRNA | several | - | - | -
b2021_CONV2 | b2021_mRNA_2 → b2021_mRNA_1 | several | - | - | -
tl_term_b2021_1_rib1 | RF1_mono + RF3_mono.GDP + Rrf_mono + rib_70_elo2_b2021_1_cplx ⇌ tl_term_b2021_1_rib_cplx | several | - | - | -
tl_term_b2021_1_rib2 | GTP C10H12N5O14P3 + 2 H2O + tl_term_b2021_1_rib_cplx → EF-G.GDP + EF-Tu.GDP + RF1_mono_inact + RF3_mono.GDP_inact + Rrf_mono_inact + b2021 [aa] + b2021_mRNA_2 + GDP C10H12N5O11P2 + 3 H+ + 3 Phosphate + rib_70 + val3_tRNA | several | - | - | -
tl_term_b2021_20_rib1 | 20 RF1_mono + 20 RF3_mono.GDP + 20 Rrf_mono + rib_70_elo2_b2021_20_cplx ⇌ tl_term_b2021_20_rib_cplx | several | - | - | -
tl_term_b2021_20_rib2 | 20 GTP C10H12N5O14P3 + 40 H2O + tl_term_b2021_20_rib_cplx → 20 EF-G.GDP + 20 EF-Tu.GDP + 20 RF1_mono_inact + 20 RF3_mono.GDP_inact + 20 Rrf_mono_inact + 20 b2021 [aa] + b2021_mRNA_2 + 20 GDP C10H12N5O11P2 + 60 H+ + 60 Phosphate + 20 rib_70 + 20 val3_tRNA | several | - | - | -
tl_term_b2022_10_rib1 | 10 RF1_mono + 10 RF3_mono.GDP + 10 Rrf_mono + rib_70_elo2_b2022_10_cplx ⇌ tl_term_b2022_10_rib_cplx | several | - | - | -
tl_term_b2022_10_rib2 | 10 GTP C10H12N5O14P3 + 20 H2O + tl_term_b2022_10_rib_cplx → 10 EF-G.GDP + 10 EF-Tu.GDP + 10 RF1_mono_inact + 10 RF3_mono.GDP_inact + 10 Rrf_mono_inact + 10 b2022 [aa] + b2022_mRNA_2 + 10 GDP C10H12N5O11P2 + 30 H+ + 10 leu1_tRNA + 30 Phosphate + 10 rib_70 | several | - | - | -
b2022_CONV2 | b2022_mRNA_2 → b2022_mRNA_1 | several | - | - | -
tl_term_b2022_10_rib_RF2_1 | 10 RF2_mono + 10 RF3_mono.GDP + 10 Rrf_mono + rib_70_elo2_b2022_10_cplx ⇌ tl_term_b2022_10_rib_cplx2 | several | - | - | -
tl_term_b2022_10_rib_RF2_2 | 10 GTP C10H12N5O14P3 + 20 H2O + tl_term_b2022_10_rib_cplx2 → 10 EF-G.GDP + 10 EF-Tu.GDP + 10 RF2_mono_inact + 10 RF3_mono.GDP_inact + 10 Rrf_mono_inact + 10 b2022 [aa] + b2022_mRNA_2 + 10 GDP C10H12N5O11P2 + 30 H+ + 10 leu1_tRNA + 30 Phosphate + 10 rib_70 | several | - | - | -
tl_term_b2022_1_rib1 | RF1_mono + RF3_mono.GDP + Rrf_mono + rib_70_elo2_b2022_1_cplx ⇌ tl_term_b2022_1_rib_cplx | several | - | - | -
tl_term_b2022_1_rib2 | GTP C10H12N5O14P3 + 2 H2O + tl_term_b2022_1_rib_cplx → EF-G.GDP + EF-Tu.GDP + RF1_mono_inact + RF3_mono.GDP_inact + Rrf_mono_inact + b2022 [aa] + b2022_mRNA_2 + GDP C10H12N5O11P2 + 3 H+ + leu1_tRNA + 3 Phosphate + rib_70 | several | - | - | -
tl_term_b2022_1_rib_RF2_1 | RF2_mono + RF3_mono.GDP + Rrf_mono + rib_70_elo2_b2022_1_cplx ⇌ tl_term_b2022_1_rib_cplx2 | several | - | - | -
tl_term_b2022_1_rib_RF2_2 | GTP C10H12N5O14P3 + 2 H2O + tl_term_b2022_1_rib_cplx2 → EF-G.GDP + EF-Tu.GDP + RF2_mono_inact + RF3_mono.GDP_inact + Rrf_mono_inact + b2022 [aa] + b2022_mRNA_2 + GDP C10H12N5O11P2 + 3 H+ + leu1_tRNA + 3 Phosphate + rib_70 | several | - | - | -
tl_term_b2022_20_rib1 | 20 RF1_mono + 20 RF3_mono.GDP + 20 Rrf_mono + rib_70_elo2_b2022_20_cplx ⇌ tl_term_b2022_20_rib_cplx | several | - | - | -
tl_term_b2022_20_rib2 | 20 GTP C10H12N5O14P3 + 40 H2O + tl_term_b2022_20_rib_cplx → 20 EF-G.GDP + 20 EF-Tu.GDP + 20 RF1_mono_inact + 20 RF3_mono.GDP_inact + 20 Rrf_mono_inact + 20 b2022 [aa] + b2022_mRNA_2 + 20 GDP C10H12N5O11P2 + 60 H+ + 20 leu1_tRNA + 60 Phosphate + 20 rib_70 | several | - | - | -
tl_term_b2022_20_rib_RF2_1 | 20 RF2_mono + 20 RF3_mono.GDP + 20 Rrf_mono + rib_70_elo2_b2022_20_cplx ⇌ tl_term_b2022_20_rib_cplx2 | several | - | - | -
tl_term_b2022_20_rib_RF2_2 | 20 GTP C10H12N5O14P3 + 40 H2O + tl_term_b2022_20_rib_cplx2 → 20 EF-G.GDP + 20 EF-Tu.GDP + 20 RF2_mono_inact + 20 RF3_mono.GDP_inact + 20 Rrf_mono_inact + 20 b2022 [aa] + b2022_mRNA_2 + 20 GDP C10H12N5O11P2 + 60 H+ + 20 leu1_tRNA + 60 Phosphate + 20 rib_70 | several | - | - | -
tl_term_b2023_11_rib1 | 11 RF1_mono + 11 RF3_mono.GDP + 11 Rrf_mono + rib_70_elo2_b2023_11_cplx ⇌ tl_term_b2023_11_rib_cplx | several | - | - | -
tl_term_b2023_11_rib2 | 11 GTP C10H12N5O14P3 + 22 H2O + tl_term_b2023_11_rib_cplx → 11 EF-G.GDP + 11 EF-Tu.GDP + 11 RF1_mono_inact + 11 RF3_mono.GDP_inact + 11 Rrf_mono_inact + 11 b2023 [aa] + b2023_mRNA_2 + 11 GDP C10H12N5O11P2 + 33 H+ + 11 met1_tRNA + 33 Phosphate + 11 rib_70 | several | - | - | -
b2023_CONV2 | b2023_mRNA_2 → b2023_mRNA_1 | several | - | - | -
tl_term_b2023_1_rib1 | RF1_mono + RF3_mono.GDP + Rrf_mono + rib_70_elo2_b2023_1_cplx ⇌ tl_term_b2023_1_rib_cplx | several | - | - | -
tl_term_b2023_1_rib2 | GTP C10H12N5O14P3 + 2 H2O + tl_term_b2023_1_rib_cplx → EF-G.GDP + EF-Tu.GDP + RF1_mono_inact + RF3_mono.GDP_inact + Rrf_mono_inact + b2023 [aa] + b2023_mRNA_2 + GDP C10H12N5O11P2 + 3 H+ + met1_tRNA + 3 Phosphate + rib_70 | several | - | - | -
tl_term_b2023_5_rib1 | 5 RF1_mono + 5 RF3_mono.GDP + 5 Rrf_mono + rib_70_elo2_b2023_5_cplx ⇌ tl_term_b2023_5_rib_cplx | several | - | - | -
tl_term_b2023_5_rib2 | 5 GTP C10H12N5O14P3 + 10 H2O + tl_term_b2023_5_rib_cplx → 5 EF-G.GDP + 5 EF-Tu.GDP + 5 RF1_mono_inact + 5 RF3_mono.GDP_inact + 5 Rrf_mono_inact + 5 b2023 [aa] + b2023_mRNA_2 + 5 GDP C10H12N5O11P2 + 15 H+ + 5 met1_tRNA + 15 Phosphate + 5 rib_70 | several | - | - | -
tl_term_b2024_14_rib1 | 14 RF1_mono + 14 RF3_mono.GDP + 14 Rrf_mono + rib_70_elo2_b2024_14_cplx ⇌ tl_term_b2024_14_rib_cplx | several | - | - | -
tl_term_b2024_14_rib2 | 14 GTP C10H12N5O14P3 + 28 H2O + tl_term_b2024_14_rib_cplx → 14 EF-G.GDP + 14 EF-Tu.GDP + 14 RF1_mono_inact + 14 RF3_mono.GDP_inact + 14 Rrf_mono_inact + 14 ala1_tRNA + 14 b2024 [aa] + b2024_mRNA_2 + 14 GDP C10H12N5O11P2 + 42 H+ + 42 Phosphate + 14 rib_70 | several | - | - | -
b2024_CONV2 | b2024_mRNA_2 → b2024_mRNA_1 | several | - | - | -
tl_term_b2024_14_rib_RF2_1 | 14 RF2_mono + 14 RF3_mono.GDP + 14 Rrf_mono + rib_70_elo2_b2024_14_cplx ⇌ tl_term_b2024_14_rib_cplx2 | several | - | - | -
tl_term_b2024_14_rib_RF2_2 | 14 GTP C10H12N5O14P3 + 28 H2O + tl_term_b2024_14_rib_cplx2 → 14 EF-G.GDP + 14 EF-Tu.GDP + 14 RF2_mono_inact + 14 RF3_mono.GDP_inact + 14 Rrf_mono_inact + 14 ala1_tRNA + 14 b2024 [aa] + b2024_mRNA_2 + 14 GDP C10H12N5O11P2 + 42 H+ + 42 Phosphate + 14 rib_70 | several | - | - | -
tl_term_b2024_1_rib1 | RF1_mono + RF3_mono.GDP + Rrf_mono + rib_70_elo2_b2024_1_cplx ⇌ tl_term_b2024_1_rib_cplx | several | - | - | -
tl_term_b2024_1_rib2 | GTP C10H12N5O14P3 + 2 H2O + tl_term_b2024_1_rib_cplx → EF-G.GDP + EF-Tu.GDP + RF1_mono_inact + RF3_mono.GDP_inact + Rrf_mono_inact + ala1_tRNA + b2024 [aa] + b2024_mRNA_2 + GDP C10H12N5O11P2 + 3 H+ + 3 Phosphate + rib_70 | several | - | - | -
tl_term_b2024_1_rib_RF2_1 | RF2_mono + RF3_mono.GDP + Rrf_mono + rib_70_elo2_b2024_1_cplx ⇌ tl_term_b2024_1_rib_cplx2 | several | - | - | -
tl_term_b2024_1_rib_RF2_2 | GTP C10H12N5O14P3 + 2 H2O + tl_term_b2024_1_rib_cplx2 → EF-G.GDP + EF-Tu.GDP + RF2_mono_inact + RF3_mono.GDP_inact + Rrf_mono_inact + ala1_tRNA + b2024 [aa] + b2024_mRNA_2 + GDP C10H12N5O11P2 + 3 H+ + 3 Phosphate + rib_70 | several | - | - | -
tl_term_b2024_7_rib1 | 7 RF1_mono + 7 RF3_mono.GDP + 7 Rrf_mono + rib_70_elo2_b2024_7_cplx ⇌ tl_term_b2024_7_rib_cplx | several | - | - | -
tl_term_b2024_7_rib2 | 7 GTP C10H12N5O14P3 + 14 H2O + tl_term_b2024_7_rib_cplx → 7 EF-G.GDP + 7 EF-Tu.GDP + 7 RF1_mono_inact + 7 RF3_mono.GDP_inact + 7 Rrf_mono_inact + 7 ala1_tRNA + 7 b2024 [aa] + b2024_mRNA_2 + 7 GDP C10H12N5O11P2 + 21 H+ + 21 Phosphate + 7 rib_70 | several | - | - | -
tl_term_b2024_7_rib_RF2_1 | 7 RF2_mono + 7 RF3_mono.GDP + 7 Rrf_mono + rib_70_elo2_b2024_7_cplx ⇌ tl_term_b2024_7_rib_cplx2 | several | - | - | -
tl_term_b2024_7_rib_RF2_2 | 7 GTP C10H12N5O14P3 + 14 H2O + tl_term_b2024_7_rib_cplx2 → 7 EF-G.GDP + 7 EF-Tu.GDP + 7 RF2_mono_inact + 7 RF3_mono.GDP_inact + 7 Rrf_mono_inact + 7 ala1_tRNA + 7 b2024 [aa] + b2024_mRNA_2 + 7 GDP C10H12N5O11P2 + 21 H+ + 21 Phosphate + 7 rib_70 | several | - | - | -
tl_term_b2025_15_rib1 | 15 RF1_mono + 15 RF3_mono.GDP + 15 Rrf_mono + rib_70_elo2_b2025_15_cplx ⇌ tl_term_b2025_15_rib_cplx | several | - | - | -
tl_term_b2025_15_rib2 | 15 GTP C10H12N5O14P3 + 30 H2O + tl_term_b2025_15_rib_cplx → 15 EF-G.GDP + 15 EF-Tu.GDP + 15 RF1_mono_inact + 15 RF3_mono.GDP_inact + 15 Rrf_mono_inact + 15 b2025 [aa] + b2025_mRNA_2 + 15 cysT_tRNA + 15 GDP C10H12N5O11P2 + 45 H+ + 45 Phosphate + 15 rib_70 | several | - | - | -
b2025_CONV2 | b2025_mRNA_2 → b2025_mRNA_1 | several | - | - | -
tl_term_b2025_15_rib_RF2_1 | 15 RF2_mono + 15 RF3_mono.GDP + 15 Rrf_mono + rib_70_elo2_b2025_15_cplx ⇌ tl_term_b2025_15_rib_cplx2 | several | - | - | -
tl_term_b2025_15_rib_RF2_2 | 15 GTP C10H12N5O14P3 + 30 H2O + tl_term_b2025_15_rib_cplx2 → 15 EF-G.GDP + 15 EF-Tu.GDP + 15 RF2_mono_inact + 15 RF3_mono.GDP_inact + 15 Rrf_mono_inact + 15 b2025 [aa] + b2025_mRNA_2 + 15 cysT_tRNA + 15 GDP C10H12N5O11P2 + 45 H+ + 45 Phosphate + 15 rib_70 | several | - | - | -
tl_term_b2025_1_rib1 | RF1_mono + RF3_mono.GDP + Rrf_mono + rib_70_elo2_b2025_1_cplx ⇌ tl_term_b2025_1_rib_cplx | several | - | - | -
tl_term_b2025_1_rib2 | GTP C10H12N5O14P3 + 2 H2O + tl_term_b2025_1_rib_cplx → EF-G.GDP + EF-Tu.GDP + RF1_mono_inact + RF3_mono.GDP_inact + Rrf_mono_inact + b2025 [aa] + b2025_mRNA_2 + cysT_tRNA + GDP C10H12N5O11P2 + 3 H+ + 3 Phosphate + rib_70 | several | - | - | -
tl_term_b2025_1_rib_RF2_1 | RF2_mono + RF3_mono.GDP + Rrf_mono + rib_70_elo2_b2025_1_cplx ⇌ tl_term_b2025_1_rib_cplx2 | several | - | - | -
tl_term_b2025_1_rib_RF2_2 | GTP C10H12N5O14P3 + 2 H2O + tl_term_b2025_1_rib_cplx2 → EF-G.GDP + EF-Tu.GDP + RF2_mono_inact + RF3_mono.GDP_inact + Rrf_mono_inact + b2025 [aa] + b2025_mRNA_2 + cysT_tRNA + GDP C10H12N5O11P2 + 3 H+ + 3 Phosphate + rib_70 | several | - | - | -
tl_term_b2025_7_rib1 | 7 RF1_mono + 7 RF3_mono.GDP + 7 Rrf_mono + rib_70_elo2_b2025_7_cplx ⇌ tl_term_b2025_7_rib_cplx | several | - | - | -
tl_term_b2025_7_rib2 | 7 GTP C10H12N5O14P3 + 14 H2O + tl_term_b2025_7_rib_cplx → 7 EF-G.GDP + 7 EF-Tu.GDP + 7 RF1_mono_inact + 7 RF3_mono.GDP_inact + 7 Rrf_mono_inact + 7 b2025 [aa] + b2025_mRNA_2 + 7 cysT_tRNA + 7 GDP C10H12N5O11P2 + 21 H+ + 21 Phosphate + 7 rib_70 | several | - | - | -
tl_term_b2025_7_rib_RF2_1 | 7 RF2_mono + 7 RF3_mono.GDP + 7 Rrf_mono + rib_70_elo2_b2025_7_cplx ⇌ tl_term_b2025_7_rib_cplx2 | several | - | - | -
tl_term_b2025_7_rib_RF2_2 | 7 GTP C10H12N5O14P3 + 14 H2O + tl_term_b2025_7_rib_cplx2 → 7 EF-G.GDP + 7 EF-Tu.GDP + 7 RF2_mono_inact + 7 RF3_mono.GDP_inact + 7 Rrf_mono_inact + 7 b2025 [aa] + b2025_mRNA_2 + 7 cysT_tRNA + 7 GDP C10H12N5O11P2 + 21 H+ + 21 Phosphate + 7 rib_70 | several | - | - | -
tl_term_b2026_11_rib1 | 11 RF1_mono + 11 RF3_mono.GDP + 11 Rrf_mono + rib_70_elo2_b2026_11_cplx ⇌ tl_term_b2026_11_rib_cplx | several | - | - | -
tl_term_b2026_11_rib2 | 11 GTP C10H12N5O14P3 + 22 H2O + tl_term_b2026_11_rib_cplx → 11 EF-G.GDP + 11 EF-Tu.GDP + 11 RF1_mono_inact + 11 RF3_mono.GDP_inact + 11 Rrf_mono_inact + 11 b2026 [aa] + b2026_mRNA_2 + 11 GDP C10H12N5O11P2 + 11 gln1_tRNA + 33 H+ + 33 Phosphate + 11 rib_70 | several | - | - | -
b2026_CONV2 | b2026_mRNA_2 → b2026_mRNA_1 | several | - | - | -
tl_term_b2026_1_rib1 | RF1_mono + RF3_mono.GDP + Rrf_mono + rib_70_elo2_b2026_1_cplx ⇌ tl_term_b2026_1_rib_cplx | several | - | - | -
tl_term_b2026_1_rib2 | GTP C10H12N5O14P3 + 2 H2O + tl_term_b2026_1_rib_cplx → EF-G.GDP + EF-Tu.GDP + RF1_mono_inact + RF3_mono.GDP_inact + Rrf_mono_inact + b2026 [aa] + b2026_mRNA_2 + GDP C10H12N5O11P2 + gln1_tRNA + 3 H+ + 3 Phosphate + rib_70 | several | - | - | -
tl_term_b2026_5_rib1 | 5 RF1_mono + 5 RF3_mono.GDP + 5 Rrf_mono + rib_70_elo2_b2026_5_cplx ⇌ tl_term_b2026_5_rib_cplx | several | - | - | -
tl_term_b2026_5_rib2 | 5 GTP C10H12N5O14P3 + 10 H2O + tl_term_b2026_5_rib_cplx → 5 EF-G.GDP + 5 EF-Tu.GDP + 5 RF1_mono_inact + 5 RF3_mono.GDP_inact + 5 Rrf_mono_inact + 5 b2026 [aa] + b2026_mRNA_2 + 5 GDP C10H12N5O11P2 + 5 gln1_tRNA + 15 H+ + 15 Phosphate + 5 rib_70 | several | - | - | -
tl_term_b2029_13_rib1 | 13 RF1_mono + 13 RF3_mono.GDP + 13 Rrf_mono + rib_70_elo2_b2029_13_cplx ⇌ tl_term_b2029_13_rib_cplx | several | - | - | -
tl_term_b2029_13_rib2 | 13 GTP C10H12N5O14P3 + 26 H2O + tl_term_b2029_13_rib_cplx → 13 EF-G.GDP + 13 EF-Tu.GDP + 13 RF1_mono_inact + 13 RF3_mono.GDP_inact + 13 Rrf_mono_inact + 13 asp1_tRNA + 13 b2029 [aa] + b2029_mRNA_2 + 13 GDP C10H12N5O11P2 + 39 H+ + 39 Phosphate + 13 rib_70 | several | - | - | -
b2029_CONV2 | b2029_mRNA_2 → b2029_mRNA_1 | several | - | - | -
tl_term_b2029_13_rib_RF2_1 | 13 RF2_mono + 13 RF3_mono.GDP + 13 Rrf_mono + rib_70_elo2_b2029_13_cplx ⇌ tl_term_b2029_13_rib_cplx2 | several | - | - | -
tl_term_b2029_13_rib_RF2_2 | 13 GTP C10H12N5O14P3 + 26 H2O + tl_term_b2029_13_rib_cplx2 → 13 EF-G.GDP + 13 EF-Tu.GDP + 13 RF2_mono_inact + 13 RF3_mono.GDP_inact + 13 Rrf_mono_inact + 13 asp1_tRNA + 13 b2029 [aa] + b2029_mRNA_2 + 13 GDP C10H12N5O11P2 + 39 H+ + 39 Phosphate + 13 rib_70 | several | - | - | -
tl_term_b2029_1_rib1 | RF1_mono + RF3_mono.GDP + Rrf_mono + rib_70_elo2_b2029_1_cplx ⇌ tl_term_b2029_1_rib_cplx | several | - | - | -
tl_term_b2029_1_rib2 | GTP C10H12N5O14P3 + 2 H2O + tl_term_b2029_1_rib_cplx → EF-G.GDP + EF-Tu.GDP + RF1_mono_inact + RF3_mono.GDP_inact + Rrf_mono_inact + asp1_tRNA + b2029 [aa] + b2029_mRNA_2 + GDP C10H12N5O11P2 + 3 H+ + 3 Phosphate + rib_70 | several | - | - | -
tl_term_b2029_1_rib_RF2_1 | RF2_mono + RF3_mono.GDP + Rrf_mono + rib_70_elo2_b2029_1_cplx ⇌ tl_term_b2029_1_rib_cplx2 | several | - | - | -
tl_term_b2029_1_rib_RF2_2 | GTP C10H12N5O14P3 + 2 H2O + tl_term_b2029_1_rib_cplx2 → EF-G.GDP + EF-Tu.GDP + RF2_mono_inact + RF3_mono.GDP_inact + Rrf_mono_inact + asp1_tRNA + b2029 [aa] + b2029_mRNA_2 + GDP C10H12N5O11P2 + 3 H+ + 3 Phosphate + rib_70 | several | - | - | -
tl_term_b2029_27_rib1 | 27 RF1_mono + 27 RF3_mono.GDP + 27 Rrf_mono + rib_70_elo2_b2029_27_cplx ⇌ tl_term_b2029_27_rib_cplx | several | - | - | -
tl_term_b2029_27_rib2 | 27 GTP C10H12N5O14P3 + 54 H2O + tl_term_b2029_27_rib_cplx → 27 EF-G.GDP + 27 EF-Tu.GDP + 27 RF1_mono_inact + 27 RF3_mono.GDP_inact + 27 Rrf_mono_inact + 27 asp1_tRNA + 27 b2029 [aa] + b2029_mRNA_2 + 27 GDP C10H12N5O11P2 + 81 H+ + 81 Phosphate + 27 rib_70 | several | - | - | -
tl_term_b2029_27_rib_RF2_1 | 27 RF2_mono + 27 RF3_mono.GDP + 27 Rrf_mono + rib_70_elo2_b2029_27_cplx ⇌ tl_term_b2029_27_rib_cplx2 | several | - | - | -
tl_term_b2029_27_rib_RF2_2 | 27 GTP C10H12N5O14P3 + 54 H2O + tl_term_b2029_27_rib_cplx2 → 27 EF-G.GDP + 27 EF-Tu.GDP + 27 RF2_mono_inact + 27 RF3_mono.GDP_inact + 27 Rrf_mono_inact + 27 asp1_tRNA + 27 b2029 [aa] + b2029_mRNA_2 + 27 GDP C10H12N5O11P2 + 81 H+ + 81 Phosphate + 27 rib_70 | several | - | - | -
tl_term_b2114_19_rib1 | 19 RF1_mono + 19 RF3_mono.GDP + 19 Rrf_mono + rib_70_elo2_b2114_19_cplx ⇌ tl_term_b2114_19_rib_cplx | several | - | - | -
tl_term_b2114_19_rib2 | 19 GTP C10H12N5O14P3 + 38 H2O + tl_term_b2114_19_rib_cplx → 19 EF-G.GDP + 19 EF-Tu.GDP + 19 RF1_mono_inact + 19 RF3_mono.GDP_inact + 19 Rrf_mono_inact + 19 b2114 [aa] + b2114_mRNA_2 + 19 GDP C10H12N5O11P2 + 57 H+ + 19 lys1_tRNA + 57 Phosphate + 19 rib_70 | several | - | - | -
tl_term_b2114_19_rib_RF2_1 | 19 RF2_mono + 19 RF3_mono.GDP + 19 Rrf_mono + rib_70_elo2_b2114_19_cplx ⇌ tl_term_b2114_19_rib_cplx2 | several | - | - | -
tl_term_b2114_19_rib_RF2_2 | 19 GTP C10H12N5O14P3 + 38 H2O + tl_term_b2114_19_rib_cplx2 → 19 EF-G.GDP + 19 EF-Tu.GDP + 19 RF2_mono_inact + 19 RF3_mono.GDP_inact + 19 Rrf_mono_inact + 19 b2114 [aa] + b2114_mRNA_2 + 19 GDP C10H12N5O11P2 + 57 H+ + 19 lys1_tRNA + 57 Phosphate + 19 rib_70 | several | - | - | -
tl_term_b2114_1_rib1 | RF1_mono + RF3_mono.GDP + Rrf_mono + rib_70_elo2_b2114_1_cplx ⇌ tl_term_b2114_1_rib_cplx | several | - | - | -
tl_term_b2114_1_rib2 | GTP C10H12N5O14P3 + 2 H2O + tl_term_b2114_1_rib_cplx → EF-G.GDP + EF-Tu.GDP + RF1_mono_inact + RF3_mono.GDP_inact + Rrf_mono_inact + b2114 [aa] + b2114_mRNA_2 + GDP C10H12N5O11P2 + 3 H+ + lys1_tRNA + 3 Phosphate + rib_70 | several | - | - | -
tl_term_b2114_1_rib_RF2_1 | RF2_mono + RF3_mono.GDP + Rrf_mono + rib_70_elo2_b2114_1_cplx ⇌ tl_term_b2114_1_rib_cplx2 | several | - | - | -
tl_term_b2114_1_rib_RF2_2 | GTP C10H12N5O14P3 + 2 H2O + tl_term_b2114_1_rib_cplx2 → EF-G.GDP + EF-Tu.GDP + RF2_mono_inact + RF3_mono.GDP_inact + Rrf_mono_inact + b2114 [aa] + b2114_mRNA_2 + GDP C10H12N5O11P2 + 3 H+ + lys1_tRNA + 3 Phosphate + rib_70 | several | - | - | -
tl_term_b2114_39_rib1 | 39 RF1_mono + 39 RF3_mono.GDP + 39 Rrf_mono + rib_70_elo2_b2114_39_cplx ⇌ tl_term_b2114_39_rib_cplx | several | - | - | -
tl_term_b2114_39_rib2 | 39 GTP C10H12N5O14P3 + 78 H2O + tl_term_b2114_39_rib_cplx → 39 EF-G.GDP + 39 EF-Tu.GDP + 39 RF1_mono_inact + 39 RF3_mono.GDP_inact + 39 Rrf_mono_inact + 39 b2114 [aa] + b2114_mRNA_2 + 39 GDP C10H12N5O11P2 + 117 H+ + 39 lys1_tRNA + 117 Phosphate + 39 rib_70 | several | - | - | -
tl_term_b2114_39_rib_RF2_1 | 39 RF2_mono + 39 RF3_mono.GDP + 39 Rrf_mono + rib_70_elo2_b2114_39_cplx ⇌ tl_term_b2114_39_rib_cplx2 | several | - | - | -
tl_term_b2114_39_rib_RF2_2 | 39 GTP C10H12N5O14P3 + 78 H2O + tl_term_b2114_39_rib_cplx2 → 39 EF-G.GDP + 39 EF-Tu.GDP + 39 RF2_mono_inact + 39 RF3_mono.GDP_inact + 39 Rrf_mono_inact + 39 b2114 [aa] + b2114_mRNA_2 + 39 GDP C10H12N5O11P2 + 117 H+ + 39 lys1_tRNA + 117 Phosphate + 39 rib_70 | several | - | - | -
tl_term_b2140_18_rib1 | 18 RF1_mono + 18 RF3_mono.GDP + 18 Rrf_mono + rib_70_elo2_b2140_18_cplx ⇌ tl_term_b2140_18_rib_cplx | several | - | - | -
tl_term_b2140_18_rib2 | 18 GTP C10H12N5O14P3 + 36 H2O + tl_term_b2140_18_rib_cplx → 18 EF-G.GDP + 18 EF-Tu.GDP + 18 RF1_mono_inact + 18 RF3_mono.GDP_inact + 18 Rrf_mono_inact + 18 b2140 [aa] + b2140_mRNA_2 + 18 GDP C10H12N5O11P2 + 54 H+ + 18 leuU_tRNA + 54 Phosphate + 18 rib_70 | several | - | - | -
tl_term_b2140_18_rib_RF2_1 | 18 RF2_mono + 18 RF3_mono.GDP + 18 Rrf_mono + rib_70_elo2_b2140_18_cplx ⇌ tl_term_b2140_18_rib_cplx2 | several | - | - | -
tl_term_b2140_18_rib_RF2_2 | 18 GTP C10H12N5O14P3 + 36 H2O + tl_term_b2140_18_rib_cplx2 → 18 EF-G.GDP + 18 EF-Tu.GDP + 18 RF2_mono_inact + 18 RF3_mono.GDP_inact + 18 Rrf_mono_inact + 18 b2140 [aa] + b2140_mRNA_2 + 18 GDP C10H12N5O11P2 + 54 H+ + 18 leuU_tRNA + 54 Phosphate + 18 rib_70 | several | - | - | -
tl_term_b2140_1_rib1 | RF1_mono + RF3_mono.GDP + Rrf_mono + rib_70_elo2_b2140_1_cplx ⇌ tl_term_b2140_1_rib_cplx | several | - | - | -
tl_term_b2140_1_rib2 | GTP C10H12N5O14P3 + 2 H2O + tl_term_b2140_1_rib_cplx → EF-G.GDP + EF-Tu.GDP + RF1_mono_inact + RF3_mono.GDP_inact + Rrf_mono_inact + b2140 [aa] + b2140_mRNA_2 + GDP C10H12N5O11P2 + 3 H+ + leuU_tRNA + 3 Phosphate + rib_70 | several | - | - | -
tl_term_b2140_1_rib_RF2_1 | RF2_mono + RF3_mono.GDP + Rrf_mono + rib_70_elo2_b2140_1_cplx ⇌ tl_term_b2140_1_rib_cplx2 | several | - | - | -
tl_term_b2140_1_rib_RF2_2 | GTP C10H12N5O14P3 + 2 H2O + tl_term_b2140_1_rib_cplx2 → EF-G.GDP + EF-Tu.GDP + RF2_mono_inact + RF3_mono.GDP_inact + Rrf_mono_inact + b2140 [aa] + b2140_mRNA_2 + GDP C10H12N5O11P2 + 3 H+ + leuU_tRNA + 3 Phosphate + rib_70 | several | - | - | -
tl_term_b2140_9_rib1 | 9 RF1_mono + 9 RF3_mono.GDP + 9 Rrf_mono + rib_70_elo2_b2140_9_cplx ⇌ tl_term_b2140_9_rib_cplx | several | - | - | -
tl_term_b2140_9_rib2 | 9 GTP C10H12N5O14P3 + 18 H2O + tl_term_b2140_9_rib_cplx → 9 EF-G.GDP + 9 EF-Tu.GDP + 9 RF1_mono_inact + 9 RF3_mono.GDP_inact + 9 Rrf_mono_inact + 9 b2140 [aa] + b2140_mRNA_2 + 9 GDP C10H12N5O11P2 + 27 H+ + 9 leuU_tRNA + 27 Phosphate + 9 rib_70 | several | - | - | -
tl_term_b2140_9_rib_RF2_1 | 9 RF2_mono + 9 RF3_mono.GDP + 9 Rrf_mono + rib_70_elo2_b2140_9_cplx ⇌ tl_term_b2140_9_rib_cplx2 | several | - | - | -
tl_term_b2140_9_rib_RF2_2 | 9 GTP C10H12N5O14P3 + 18 H2O + tl_term_b2140_9_rib_cplx2 → 9 EF-G.GDP + 9 EF-Tu.GDP + 9 RF2_mono_inact + 9 RF3_mono.GDP_inact + 9 Rrf_mono_inact + 9 b2140 [aa] + b2140_mRNA_2 + 9 GDP C10H12N5O11P2 + 27 H+ + 9 leuU_tRNA + 27 Phosphate + 9 rib_70 | several | - | - | -
tl_term_b2183_13_rib1 | 13 RF1_mono + 13 RF3_mono.GDP + 13 Rrf_mono + rib_70_elo2_b2183_13_cplx ⇌ tl_term_b2183_13_rib_cplx | several | - | - | -
tl_term_b2183_13_rib2 | 13 GTP C10H12N5O14P3 + 26 H2O + tl_term_b2183_13_rib_cplx → 13 EF-G.GDP + 13 EF-Tu.GDP + 13 RF1_mono_inact + 13 RF3_mono.GDP_inact + 13 Rrf_mono_inact + 13 b2183 [aa] + b2183_mRNA_2 + 13 GDP C10H12N5O11P2 + 39 H+ + 39 Phosphate + 13 rib_70 + 13 val2_tRNA | several | - | - | -
tl_term_b2183_13_rib_RF2_1 | 13 RF2_mono + 13 RF3_mono.GDP + 13 Rrf_mono + rib_70_elo2_b2183_13_cplx ⇌ tl_term_b2183_13_rib_cplx2 | several | - | - | -
tl_term_b2183_13_rib_RF2_2 | 13 GTP C10H12N5O14P3 + 26 H2O + tl_term_b2183_13_rib_cplx2 → 13 EF-G.GDP + 13 EF-Tu.GDP + 13 RF2_mono_inact + 13 RF3_mono.GDP_inact + 13 Rrf_mono_inact + 13 b2183 [aa] + b2183_mRNA_2 + 13 GDP C10H12N5O11P2 + 39 H+ + 39 Phosphate + 13 rib_70 + 13 val2_tRNA | several | - | - | -
tl_term_b2183_1_rib1 | RF1_mono + RF3_mono.GDP + Rrf_mono + rib_70_elo2_b2183_1_cplx ⇌ tl_term_b2183_1_rib_cplx | several | - | - | -
tl_term_b2183_1_rib2 | GTP C10H12N5O14P3 + 2 H2O + tl_term_b2183_1_rib_cplx → EF-G.GDP + EF-Tu.GDP + RF1_mono_inact + RF3_mono.GDP_inact + Rrf_mono_inact + b2183 [aa] + b2183_mRNA_2 + GDP C10H12N5O11P2 + 3 H+ + 3 Phosphate + rib_70 + val2_tRNA | several | - | - | -
tl_term_b2183_1_rib_RF2_1 | RF2_mono + RF3_mono.GDP + Rrf_mono + rib_70_elo2_b2183_1_cplx ⇌ tl_term_b2183_1_rib_cplx2 | several | - | - | -
tl_term_b2183_1_rib_RF2_2 | GTP C10H12N5O14P3 + 2 H2O + tl_term_b2183_1_rib_cplx2 → EF-G.GDP + EF-Tu.GDP + RF2_mono_inact + RF3_mono.GDP_inact + Rrf_mono_inact + b2183 [aa] + b2183_mRNA_2 + GDP C10H12N5O11P2 + 3 H+ + 3 Phosphate + rib_70 + val2_tRNA | several | - | - | -
tl_term_b2183_6_rib1 | 6 RF1_mono + 6 RF3_mono.GDP + 6 Rrf_mono + rib_70_elo2_b2183_6_cplx ⇌ tl_term_b2183_6_rib_cplx | several | - | - | -
tl_term_b2183_6_rib2 | 6 GTP C10H12N5O14P3 + 12 H2O + tl_term_b2183_6_rib_cplx → 6 EF-G.GDP + 6 EF-Tu.GDP + 6 RF1_mono_inact + 6 RF3_mono.GDP_inact + 6 Rrf_mono_inact + 6 b2183 [aa] + b2183_mRNA_2 + 6 GDP C10H12N5O11P2 + 18 H+ + 18 Phosphate + 6 rib_70 + 6 val2_tRNA | several | - | - | -
tl_term_b2183_6_rib_RF2_1 | 6 RF2_mono + 6 RF3_mono.GDP + 6 Rrf_mono + rib_70_elo2_b2183_6_cplx ⇌ tl_term_b2183_6_rib_cplx2 | several | - | - | -
tl_term_b2183_6_rib_RF2_2 | 6 GTP C10H12N5O14P3 + 12 H2O + tl_term_b2183_6_rib_cplx2 → 6 EF-G.GDP + 6 EF-Tu.GDP + 6 RF2_mono_inact + 6 RF3_mono.GDP_inact + 6 Rrf_mono_inact + 6 b2183 [aa] + b2183_mRNA_2 + 6 GDP C10H12N5O11P2 + 18 H+ + 18 Phosphate + 6 rib_70 + 6 val2_tRNA | several | - | - | -
tl_term_b2185_1_rib1 | RF1_mono + RF3_mono.GDP + Rrf_mono + rib_70_elo2_b2185_1_cplx ⇌ tl_term_b2185_1_rib_cplx | several | - | - | -
tl_term_b2185_1_rib2 | GTP C10H12N5O14P3 + 2 H2O + tl_term_b2185_1_rib_cplx → EF-G.GDP + EF-Tu.GDP + RF1_mono_inact + RF3_mono.GDP_inact + Rrf_mono_inact + ala1_tRNA + b2185 [aa] + b2185_mRNA_2 + GDP C10H12N5O11P2 + 3 H+ + 3 Phosphate + rib_70 | several | - | - | -
tl_term_b2185_1_rib_RF2_1 | RF2_mono + RF3_mono.GDP + Rrf_mono + rib_70_elo2_b2185_1_cplx ⇌ tl_term_b2185_1_rib_cplx2 | several | - | - | -
tl_term_b2185_1_rib_RF2_2 | GTP C10H12N5O14P3 + 2 H2O + tl_term_b2185_1_rib_cplx2 → EF-G.GDP + EF-Tu.GDP + RF2_mono_inact + RF3_mono.GDP_inact + Rrf_mono_inact + ala1_tRNA + b2185 [aa] + b2185_mRNA_2 + GDP C10H12N5O11P2 + 3 H+ + 3 Phosphate + rib_70 | several | - | - | -
tl_term_b2185_2_rib1 | 2 RF1_mono + 2 RF3_mono.GDP + 2 Rrf_mono + rib_70_elo2_b2185_2_cplx ⇌ tl_term_b2185_2_rib_cplx | several | - | - | -
tl_term_b2185_2_rib2 | 2 GTP C10H12N5O14P3 + 4 H2O + tl_term_b2185_2_rib_cplx → 2 EF-G.GDP + 2 EF-Tu.GDP + 2 RF1_mono_inact + 2 RF3_mono.GDP_inact + 2 Rrf_mono_inact + 2 ala1_tRNA + 2 b2185 [aa] + b2185_mRNA_2 + 2 GDP C10H12N5O11P2 + 6 H+ + 6 Phosphate + 2 rib_70 | several | - | - | -
tl_term_b2185_2_rib_RF2_1 | 2 RF2_mono + 2 RF3_mono.GDP + 2 Rrf_mono + rib_70_elo2_b2185_2_cplx ⇌ tl_term_b2185_2_rib_cplx2 | several | - | - | -
tl_term_b2185_2_rib_RF2_2 | 2 GTP C10H12N5O14P3 + 4 H2O + tl_term_b2185_2_rib_cplx2 → 2 EF-G.GDP + 2 EF-Tu.GDP + 2 RF2_mono_inact + 2 RF3_mono.GDP_inact + 2 Rrf_mono_inact + 2 ala1_tRNA + 2 b2185 [aa] + b2185_mRNA_2 + 2 GDP C10H12N5O11P2 + 6 H+ + 6 Phosphate + 2 rib_70 | several | - | - | -
tl_term_b2185_5_rib1 | 5 RF1_mono + 5 RF3_mono.GDP + 5 Rrf_mono + rib_70_elo2_b2185_5_cplx ⇌ tl_term_b2185_5_rib_cplx | several | - | - | -
tl_term_b2185_5_rib2 | 5 GTP C10H12N5O14P3 + 10 H2O + tl_term_b2185_5_rib_cplx → 5 EF-G.GDP + 5 EF-Tu.GDP + 5 RF1_mono_inact + 5 RF3_mono.GDP_inact + 5 Rrf_mono_inact + 5 ala1_tRNA + 5 b2185 [aa] + b2185_mRNA_2 + 5 GDP C10H12N5O11P2 + 15 H+ + 15 Phosphate + 5 rib_70 | several | - | - | -
tl_term_b2185_5_rib_RF2_1 | 5 RF2_mono + 5 RF3_mono.GDP + 5 Rrf_mono + rib_70_elo2_b2185_5_cplx ⇌ tl_term_b2185_5_rib_cplx2 | several | - | - | -
tl_term_b2185_5_rib_RF2_2 | 5 GTP C10H12N5O14P3 + 10 H2O + tl_term_b2185_5_rib_cplx2 → 5 EF-G.GDP + 5 EF-Tu.GDP + 5 RF2_mono_inact + 5 RF3_mono.GDP_inact + 5 Rrf_mono_inact + 5 ala1_tRNA + 5 b2185 [aa] + b2185_mRNA_2 + 5 GDP C10H12N5O11P2 + 15 H+ + 15 Phosphate + 5 rib_70 | several | - | - | -
tl_term_b2268_17_rib1 | 17 RF1_mono + 17 RF3_mono.GDP + 17 Rrf_mono + rib_70_elo2_b2268_17_cplx ⇌ tl_term_b2268_17_rib_cplx | several | - | - | -
tl_term_b2268_17_rib2 | 17 GTP C10H12N5O14P3 + 34 H2O + tl_term_b2268_17_rib_cplx → 17 EF-G.GDP + 17 EF-Tu.GDP + 17 RF1_mono_inact + 17 RF3_mono.GDP_inact + 17 Rrf_mono_inact + 17 b2268 [aa] + b2268_mRNA_2 + 17 GDP C10H12N5O11P2 + 51 H+ + 51 Phosphate + 17 rib_70 + 17 val3_tRNA | several | - | - | -
tl_term_b2268_17_rib_RF2_1 | 17 RF2_mono + 17 RF3_mono.GDP + 17 Rrf_mono + rib_70_elo2_b2268_17_cplx ⇌ tl_term_b2268_17_rib_cplx2 | several | - | - | -
tl_term_b2268_17_rib_RF2_2 | 17 GTP C10H12N5O14P3 + 34 H2O + tl_term_b2268_17_rib_cplx2 → 17 EF-G.GDP + 17 EF-Tu.GDP + 17 RF2_mono_inact + 17 RF3_mono.GDP_inact + 17 Rrf_mono_inact + 17 b2268 [aa] + b2268_mRNA_2 + 17 GDP C10H12N5O11P2 + 51 H+ + 51 Phosphate + 17 rib_70 + 17 val3_tRNA | several | - | - | -
tl_term_b2268_1_rib1 | RF1_mono + RF3_mono.GDP + Rrf_mono + rib_70_elo2_b2268_1_cplx ⇌ tl_term_b2268_1_rib_cplx | several | - | - | -
tl_term_b2268_1_rib2 | GTP C10H12N5O14P3 + 2 H2O + tl_term_b2268_1_rib_cplx → EF-G.GDP + EF-Tu.GDP + RF1_mono_inact + RF3_mono.GDP_inact + Rrf_mono_inact + b2268 [aa] + b2268_mRNA_2 + GDP C10H12N5O11P2 + 3 H+ + 3 Phosphate + rib_70 + val3_tRNA | several | - | - | -
tl_term_b2268_1_rib_RF2_1 | RF2_mono + RF3_mono.GDP + Rrf_mono + rib_70_elo2_b2268_1_cplx ⇌ tl_term_b2268_1_rib_cplx2 | several | - | - | -
tl_term_b2268_1_rib_RF2_2 | GTP C10H12N5O14P3 + 2 H2O + tl_term_b2268_1_rib_cplx2 → EF-G.GDP + EF-Tu.GDP + RF2_mono_inact + RF3_mono.GDP_inact + Rrf_mono_inact + b2268 [aa] + b2268_mRNA_2 + GDP C10H12N5O11P2 + 3 H+ + 3 Phosphate + rib_70 + val3_tRNA | several | - | - | -
tl_term_b2268_8_rib1 | 8 RF1_mono + 8 RF3_mono.GDP + 8 Rrf_mono + rib_70_elo2_b2268_8_cplx ⇌ tl_term_b2268_8_rib_cplx | several | - | - | -
tl_term_b2268_8_rib2 | 8 GTP C10H12N5O14P3 + 16 H2O + tl_term_b2268_8_rib_cplx → 8 EF-G.GDP + 8 EF-Tu.GDP + 8 RF1_mono_inact + 8 RF3_mono.GDP_inact + 8 Rrf_mono_inact + 8 b2268 [aa] + b2268_mRNA_2 + 8 GDP C10H12N5O11P2 + 24 H+ + 24 Phosphate + 8 rib_70 + 8 val3_tRNA | several | - | - | -
tl_term_b2268_8_rib_RF2_1 | 8 RF2_mono + 8 RF3_mono.GDP + 8 Rrf_mono + rib_70_elo2_b2268_8_cplx ⇌ tl_term_b2268_8_rib_cplx2 | several | - | - | -
tl_term_b2268_8_rib_RF2_2 | 8 GTP C10H12N5O14P3 + 16 H2O + tl_term_b2268_8_rib_cplx2 → 8 EF-G.GDP + 8 EF-Tu.GDP + 8 RF2_mono_inact + 8 RF3_mono.GDP_inact + 8 Rrf_mono_inact + 8 b2268 [aa] + b2268_mRNA_2 + 8 GDP C10H12N5O11P2 + 24 H+ + 24 Phosphate + 8 rib_70 + 8 val3_tRNA | several | - | - | -
tl_term_b2276_12_rib1 | 12 RF1_mono + 12 RF3_mono.GDP + 12 Rrf_mono + rib_70_elo2_b2276_12_cplx ⇌ tl_term_b2276_12_rib_cplx | several | - | - | -
tl_term_b2276_12_rib2 | 12 GTP C10H12N5O14P3 + 24 H2O + tl_term_b2276_12_rib_cplx → 12 EF-G.GDP + 12 EF-Tu.GDP + 12 RF1_mono_inact + 12 RF3_mono.GDP_inact + 12 Rrf_mono_inact + 12 b2276 [aa] + b2276_mRNA_2 + 12 GDP C10H12N5O11P2 + 36 H+ + 12 met1_tRNA + 36 Phosphate + 12 rib_70 | several | - | - | -
b2276_CONV2 | b2276_mRNA_2 → b2276_mRNA_1 | several | - | - | -
tl_term_b2276_12_rib_RF2_1 | 12 RF2_mono + 12 RF3_mono.GDP + 12 Rrf_mono + rib_70_elo2_b2276_12_cplx ⇌ tl_term_b2276_12_rib_cplx2 | several | - | - | -
tl_term_b2276_12_rib_RF2_2 | 12 GTP C10H12N5O14P3 + 24 H2O + tl_term_b2276_12_rib_cplx2 → 12 EF-G.GDP + 12 EF-Tu.GDP + 12 RF2_mono_inact + 12 RF3_mono.GDP_inact + 12 Rrf_mono_inact + 12 b2276 [aa] + b2276_mRNA_2 + 12 GDP C10H12N5O11P2 + 36 H+ + 12 met1_tRNA + 36 Phosphate + 12 rib_70 | several | - | - | -
tl_term_b2276_1_rib1 | RF1_mono + RF3_mono.GDP + Rrf_mono + rib_70_elo2_b2276_1_cplx ⇌ tl_term_b2276_1_rib_cplx | several | - | - | -
tl_term_b2276_1_rib2 | GTP C10H12N5O14P3 + 2 H2O + tl_term_b2276_1_rib_cplx → EF-G.GDP + EF-Tu.GDP + RF1_mono_inact + RF3_mono.GDP_inact + Rrf_mono_inact + b2276 [aa] + b2276_mRNA_2 + GDP C10H12N5O11P2 + 3 H+ + met1_tRNA + 3 Phosphate + rib_70 | several | - | - | -
tl_term_b2276_1_rib_RF2_1 | RF2_mono + RF3_mono.GDP + Rrf_mono + rib_70_elo2_b2276_1_cplx ⇌ tl_term_b2276_1_rib_cplx2 | several | - | - | -
tl_term_b2276_1_rib_RF2_2 | GTP C10H12N5O14P3 + 2 H2O + tl_term_b2276_1_rib_cplx2 → EF-G.GDP + EF-Tu.GDP + RF2_mono_inact + RF3_mono.GDP_inact + Rrf_mono_inact + b2276 [aa] + b2276_mRNA_2 + GDP C10H12N5O11P2 + 3 H+ + met1_tRNA + 3 Phosphate + rib_70 | several | - | - | -
tl_term_b2276_25_rib1 | 25 RF1_mono + 25 RF3_mono.GDP + 25 Rrf_mono + rib_70_elo2_b2276_25_cplx ⇌ tl_term_b2276_25_rib_cplx | several | - | - | -
tl_term_b2276_25_rib2 | 25 GTP C10H12N5O14P3 + 50 H2O + tl_term_b2276_25_rib_cplx → 25 EF-G.GDP + 25 EF-Tu.GDP + 25 RF1_mono_inact + 25 RF3_mono.GDP_inact + 25 Rrf_mono_inact + 25 b2276 [aa] + b2276_mRNA_2 + 25 GDP C10H12N5O11P2 + 75 H+ + 25 met1_tRNA + 75 Phosphate + 25 rib_70 | several | - | - | -
tl_term_b2276_25_rib_RF2_1 | 25 RF2_mono + 25 RF3_mono.GDP + 25 Rrf_mono + rib_70_elo2_b2276_25_cplx ⇌ tl_term_b2276_25_rib_cplx2 | several | - | - | -
tl_term_b2276_25_rib_RF2_2 | 25 GTP C10H12N5O14P3 + 50 H2O + tl_term_b2276_25_rib_cplx2 → 25 EF-G.GDP + 25 EF-Tu.GDP + 25 RF2_mono_inact + 25 RF3_mono.GDP_inact + 25 Rrf_mono_inact + 25 b2276 [aa] + b2276_mRNA_2 + 25 GDP C10H12N5O11P2 + 75 H+ + 25 met1_tRNA + 75 Phosphate + 25 rib_70 | several | - | - | -
tl_term_b2277_14_rib1 | 14 RF1_mono + 14 RF3_mono.GDP + 14 Rrf_mono + rib_70_elo2_b2277_14_cplx ⇌ tl_term_b2277_14_rib_cplx | several | - | - | -
tl_term_b2277_14_rib2 | 14 GTP C10H12N5O14P3 + 28 H2O + tl_term_b2277_14_rib_cplx → 14 EF-G.GDP + 14 EF-Tu.GDP + 14 RF1_mono_inact + 14 RF3_mono.GDP_inact + 14 Rrf_mono_inact + 14 b2277 [aa] + b2277_mRNA_2 + 14 GDP C10H12N5O11P2 + 42 H+ + 42 Phosphate + 14 pro1_tRNA + 14 rib_70 | several | - | - | -
b2277_CONV2 | b2277_mRNA_2 → b2277_mRNA_1 | several | - | - | -
tl_term_b2277_14_rib_RF2_1 | 14 RF2_mono + 14 RF3_mono.GDP + 14 Rrf_mono + rib_70_elo2_b2277_14_cplx ⇌ tl_term_b2277_14_rib_cplx2 | several | - | - | -
tl_term_b2277_14_rib_RF2_2 | 14 GTP C10H12N5O14P3 + 28 H2O + tl_term_b2277_14_rib_cplx2 → 14 EF-G.GDP + 14 EF-Tu.GDP + 14 RF2_mono_inact + 14 RF3_mono.GDP_inact + 14 Rrf_mono_inact + 14 b2277 [aa] + b2277_mRNA_2 + 14 GDP C10H12N5O11P2 + 42 H+ + 42 Phosphate + 14 pro1_tRNA + 14 rib_70 | several | - | - | -
tl_term_b2277_1_rib1 | RF1_mono + RF3_mono.GDP + Rrf_mono + rib_70_elo2_b2277_1_cplx ⇌ tl_term_b2277_1_rib_cplx | several | - | - | -
tl_term_b2277_1_rib2 | GTP C10H12N5O14P3 + 2 H2O + tl_term_b2277_1_rib_cplx → EF-G.GDP + EF-Tu.GDP + RF1_mono_inact + RF3_mono.GDP_inact + Rrf_mono_inact + b2277 [aa] + b2277_mRNA_2 + GDP C10H12N5O11P2 + 3 H+ + 3 Phosphate + pro1_tRNA + rib_70 | several | - | - | -
tl_term_b2277_1_rib_RF2_1 | RF2_mono + RF3_mono.GDP + Rrf_mono + rib_70_elo2_b2277_1_cplx ⇌ tl_term_b2277_1_rib_cplx2 | several | - | - | -
tl_term_b2277_1_rib_RF2_2 | GTP C10H12N5O14P3 + 2 H2O + tl_term_b2277_1_rib_cplx2 → EF-G.GDP + EF-Tu.GDP + RF2_mono_inact + RF3_mono.GDP_inact + Rrf_mono_inact + b2277 [aa] + b2277_mRNA_2 + GDP C10H12N5O11P2 + 3 H+ + 3 Phosphate + pro1_tRNA + rib_70 | several | - | - | -
tl_term_b2277_29_rib1 | 29 RF1_mono + 29 RF3_mono.GDP + 29 Rrf_mono + rib_70_elo2_b2277_29_cplx ⇌ tl_term_b2277_29_rib_cplx | several | - | - | -
tl_term_b2277_29_rib2 | 29 GTP C10H12N5O14P3 + 58 H2O + tl_term_b2277_29_rib_cplx → 29 EF-G.GDP + 29 EF-Tu.GDP + 29 RF1_mono_inact + 29 RF3_mono.GDP_inact + 29 Rrf_mono_inact + 29 b2277 [aa] + b2277_mRNA_2 + 29 GDP C10H12N5O11P2 + 87 H+ + 87 Phosphate + 29 pro1_tRNA + 29 rib_70 | several | - | - | -
tl_term_b2277_29_rib_RF2_1 | 29 RF2_mono + 29 RF3_mono.GDP + 29 Rrf_mono + rib_70_elo2_b2277_29_cplx ⇌ tl_term_b2277_29_rib_cplx2 | several | - | - | -
tl_term_b2277_29_rib_RF2_2 | 29 GTP C10H12N5O14P3 + 58 H2O + tl_term_b2277_29_rib_cplx2 → 29 EF-G.GDP + 29 EF-Tu.GDP + 29 RF2_mono_inact + 29 RF3_mono.GDP_inact + 29 Rrf_mono_inact + 29 b2277 [aa] + b2277_mRNA_2 + 29 GDP C10H12N5O11P2 + 87 H+ + 87 Phosphate + 29 pro1_tRNA + 29 rib_70 | several | - | - | -
tl_term_b2278_18_rib1 | 18 RF1_mono + 18 RF3_mono.GDP + 18 Rrf_mono + rib_70_elo2_b2278_18_cplx ⇌ tl_term_b2278_18_rib_cplx | several | - | - | -
tl_term_b2278_18_rib2 | 18 GTP C10H12N5O14P3 + 36 H2O + tl_term_b2278_18_rib_cplx → 18 EF-G.GDP + 18 EF-Tu.GDP + 18 RF1_mono_inact + 18 RF3_mono.GDP_inact + 18 Rrf_mono_inact + 18 arg1_tRNA + 18 b2278 [aa] + b2278_mRNA_2 + 18 GDP C10H12N5O11P2 + 54 H+ + 54 Phosphate + 18 rib_70 | several | - | - | -
b2278_CONV2 | b2278_mRNA_2 → b2278_mRNA_1 | several | - | - | -
tl_term_b2278_1_rib1 | RF1_mono + RF3_mono.GDP + Rrf_mono + rib_70_elo2_b2278_1_cplx ⇌ tl_term_b2278_1_rib_cplx | several | - | - | -
tl_term_b2278_1_rib2 | GTP C10H12N5O14P3 + 2 H2O + tl_term_b2278_1_rib_cplx → EF-G.GDP + EF-Tu.GDP + RF1_mono_inact + RF3_mono.GDP_inact + Rrf_mono_inact + arg1_tRNA + b2278 [aa] + b2278_mRNA_2 + GDP C10H12N5O11P2 + 3 H+ + 3 Phosphate + rib_70 | several | - | - | -